One subsystem of AGORA2 Yersinia enterocolitica subsp palearctica YO527, a genome-scale metabolic model of Yersinia enterocolitica subsp palearctica YO527, version 2.01: 73 reactions and 67 genes.

reaction | equation | compartment | EC | gene rule | PMID
2,3-Cyclic UMP 3-nucleotidohydrolase | 2,3-cyclic UMP(1-) + Water => 3-UMP(2-) + proton | cytosol | 3.1.4.16 | WP_023160160.1 or YEPO527_RS01625 or YEPO527_RS04750 | -
2,3-Cyclic CMP 3-nucleotidohydrolase | 2,3-Cyclic CMP + Water => 3-cmp + proton | cytosol | 3.1.4.16 | WP_023160160.1 or YEPO527_RS01625 or YEPO527_RS04750 | -
2,3-Cyclic AMP 3-nucleotidohydrolase | 2,3-Cyclic AMP + Water => 3-AMP(2-) + proton | cytosol | 3.1.4.16 | WP_023160160.1 or YEPO527_RS04750 or YEPO527_RS01625 | -
2,3-Cyclic GMP 3-nucleotidohydrolase | 2,3-Cyclic GMP + Water => 3-GMP + proton | cytosol | 3.1.4.16 | YEPO527_RS04750 or YEPO527_RS01625 or WP_023160160.1 | -
Adenylate Kinase | AMP + ATP <=> 2 ADP | cytosol | 2.7.4.3 | WP_005158184.1 or YEPO527_RS00860 | -
Adenylate Cyclase | ATP => 3,5-cyclic AMP(1-) + Diphosphate | cytosol | 4.6.1.1 | (YEPO527_RS17855 or YEPO527_RS13760 or WP_005166106.1 or YEPO527_RS01945 or WP_038892065.1) or (YEPO527_RS17855 or YEPO527_RS13760 or WP_005166106.1 or YEPO527_RS01945 or WP_038892065.1) | -
3, 5-Cyclic-Nucleotide Phosphodiesterase | 3,5-cyclic AMP(1-) + Water => AMP + proton | cytosol | 3.1.4.17, 3.1.4.53 | WP_005163397.1 or YEPO527_RS01540 or YEPO527_RS13695 | -
ADPribose Diphosphatase | ADPribose + Water => AMP + 2 proton + alpha-D-Ribose 5-phosphate | cytosol | 3.6.1.13 | WP_005161801.1 or YEPO527_RS13705 | -
Adenosine Monophosphate Deaminase | AMP + Water + proton => IMP + Ammonium | cytosol | 3.5.4.17, 3.5.4.6 | YEPO527_RS20035 | -
Adenylosuccinate Synthase | L-aspartate + GTP + IMP => N6-(1,2-Dicarboxyethyl)-AMP + GDP + 2 proton + hydrogenphosphate | cytosol | 6.3.4.4 | YEPO527_RS04670 | -
IMP Dehydrogenase | Water + IMP + Nicotinamide adenine dinucleotide => proton + Nicotinamide adenine dinucleotide - reduced + Xanthosine 5-phosphate | cytosol | 1.1.1.205 | YEPO527_RS16060 or WP_005159574.1 | -
5-Nucleotidase (XMP) | Water + Xanthosine 5-phosphate => hydrogenphosphate + xanthosine | cytosol | 3.1.3.5 | YEPO527_RS00935 or YEPO527_RS01625 | -
Purine-Nucleoside Phosphorylase (Xanthosine) | hydrogenphosphate + xanthosine <=> alpha-D-Ribose 1-phosphate + Xanthine | cytosol | 2.4.2.-, 2.4.2.1 | (YEPO527_RS18255 or YEPO527_RS05695) or WP_005159070.1 | -
Purine-Nucleoside Phosphorylase (Adenosine) | Adenosine + hydrogenphosphate <=> Adenine + alpha-D-Ribose 1-phosphate | cytosol | 2.4.2.1 | (YEPO527_RS05695 or YEPO527_RS18255) or WP_005159070.1 | -
Xanthosine hydrolase | Water + xanthosine => D-ribose + Xanthine | cytosol | 3.2.2.8 | YEPO527_RS13100 | -
Guanosine Aminohydrolase | Guanosine + Water + proton <=> Ammonium + xanthosine | cytosol | 3.5.4.15 | YEPO527_RS02510 | -
AMP nucleosidase | AMP + Water => Adenine + alpha-D-Ribose 5-phosphate | cytosol | 3.2.2.4 | WP_005165563.1 or YEPO527_RS18160 | -
Ap4A hydrolase | P(1),P(4)-bis(5-adenosyl) tetraphosphate(4-) + Water => 2 ADP + 2 proton | cytosol | 3.6.1.41 | YEPO527_RS05935 | -
3, 5-Bisphosphate Nucleotidase | Water + adenosine 3,5-bismonophosphate(4-) => AMP + hydrogenphosphate | cytosol | 3.1.3.7, 3.1.3.97 | YEPO527_RS04755 | -
3,5-Cyclic-nucleotide 5-nucleotidohydrolase | 3,5-Cyclic nucleotide + Water <=> Nucleoside 5-phosphate | cytosol | - | WP_005163397.1 or YEPO527_RS13695 or YEPO527_RS01540 | -
Cytidylate Kinase (CMP) | ATP + CMP <=> ADP + CDP | cytosol | 2.7.4.14, 2.7.4.25 | YEPO527_RS10625 or WP_005159905.1 | -
Nucleoside-Diphosphate Kinase (ATP:CDP) | ATP + CDP <=> ADP + CTP | cytosol | 2.7.4.6 | YEPO527_RS16125 or WP_005159537.1 | -
dCTP deaminase | CTP + Water + proton => Ammonium + UTP | cytosol | 3.5.4.13 | YEPO527_RS02470 | -
CTP Synthase (NH3) | ATP + Ammonium + UTP => ADP + CTP + 2 proton + hydrogenphosphate | cytosol | 6.3.4.2 | YEPO527_RS06505 or (YEPO527_RS02995 or WP_005165407.1) | -
ribonucleoside-triphosphate reductase (CTP) | CTP + Reduced thioredoxin => dCTP + Water + Oxidized thioredoxin | cytosol | 1.17.4.2 | YEPO527_RS05155 | -
dCTP deaminase | dCTP + Water + proton => dUTP + Ammonium | cytosol | 3.5.4.13 | YEPO527_RS02470 | -
Nucleoside-Diphosphate Kinase (ATP:dUDP) | ATP + dUDP <=> ADP + dUTP | cytosol | 2.7.4.6 | YEPO527_RS16125 or WP_005159537.1 | -
Nucleoside-Diphosphate Kinase (ATP:dCDP) | ATP + dCDP <=> ADP + dCTP | cytosol | 2.7.4.6 | YEPO527_RS16125 or WP_005159537.1 | -
Nucleoside-Diphosphate Kinase (ATP:UDP) | ATP + UDP <=> ADP + UTP | cytosol | 2.7.4.6 | YEPO527_RS16125 or WP_005159537.1 | -
ribonucleoside-triphosphate reductase (UTP) | Reduced thioredoxin + UTP => dUTP + Water + Oxidized thioredoxin | cytosol | 1.17.4.2 | YEPO527_RS05155 | -
Ribonucleoside-Diphosphate Reductase (CDP) | CDP + Reduced thioredoxin => dCDP + Water + Oxidized thioredoxin | cytosol | 1.17.4.1 | YEPO527_RS09905 or (YEPO527_RS16725 and YEPO527_RS16715 and YEPO527_RS16720) or YEPO527_RS09910 | -
Cytidylate Kinase (dCMP) | ATP + dCMP <=> ADP + dCDP | cytosol | 2.7.4.13, 2.7.4.14, 2.7.4.25 | YEPO527_RS10625 or WP_005159905.1 | -
Deoxyguanylate Kinase (dGMP:ATP) | ATP + dGMP <=> ADP + dGDP | cytosol | 2.7.4.12, 2.7.4.13, 2.7.4.8 | (YEPO527_RS20380 or YEPO527_RS05095 or WP_004704191.1) or (WP_004704191.1 or YEPO527_RS05095 or YEPO527_RS20380) | -
Nucleoside-Diphosphate Kinase (ATP:dGDP) | ATP + dGDP <=> ADP + dGTP | cytosol | 2.7.4.6 | YEPO527_RS16125 or WP_005159537.1 | -
Nucleoside triphosphate tripolyhydrolase | dGTP + Water => Deoxyguanosine + triphosphate(5-) | cytosol | 3.1.5.1 | WP_005164096.1 | -
adenylate kinase (Inorganic triphosphate) | AMP + triphosphate(5-) <=> ADP + Diphosphate | cytosol | 2.7.4.3 | YEPO527_RS00860 or WP_005158184.1 | -
Deoxyuridine Kinase (ATP:Deoxyuridine) | ATP + Deoxyuridine => ADP + dUMP + proton | cytosol | 2.7.1.145, 2.7.1.21 | (WP_005164158.1 or YEPO527_RS19415) or WP_005163305.1 | -
Thymidylate Synthase | dUMP + 5,10-Methylenetetrahydrofolate => 7,8-Dihydrofolate + dTMP | cytosol | 2.1.1.45 | WP_005165383.1 or YEPO527_RS06935 | -
DTMP Kinase | ATP + dTMP => ADP + dTDP | cytosol | 2.7.4.12, 2.7.4.13, 2.7.4.9 | YEPO527_RS11365 or WP_005157960.1 | -
Nucleoside-Diphosphate Kinase (ATP:dTDP) | ATP + dTDP <=> ADP + dTTP | cytosol | 2.7.4.6 | YEPO527_RS16125 or WP_005159537.1 | -
ATP:dUMP Phosphotransferase | ATP + dUMP <=> ADP + dUDP | cytosol | 3.2.1.18 | (YEPO527_RS20380 or YEPO527_RS05095 or WP_004704191.1) or WP_005157960.1 | -
Deoxyuridine Phosphorylase | Deoxyuridine + hydrogenphosphate <=> 2-Deoxy-D-ribose 1-phosphate + uracil | cytosol | 2.4.2.1, 2.4.2.2, 2.4.2.3, 2.4.2.4 | (YEPO527_RS05695 or YEPO527_RS18255) or WP_005159070.1 | -
guanosine-5-triphosphate,3-diphosphate diphosphatase | Guanosine 3-diphosphate 5-triphosphate + Water => proton + hydrogenphosphate + Guanosine 3,5-bis(diphosphate) | cytosol | 3.6.1.40 | YEPO527_RS17985 | -
guanosine-3,5-bis(diphosphate) 3-diphosphatase | Water + Guanosine 3,5-bis(diphosphate) => GDP + Diphosphate | cytosol | 3.1.7.2 | YEPO527_RS20390 | -
Inosine hydrolase | Water + Inosine => Hypoxanthine + D-ribose | cytosol | 3.2.2.8 | YEPO527_RS13100 or WP_005164746.1 | -
Nucleoside-Diphosphate Kinase (ATP:GDP) | ATP + GDP <=> ADP + GTP | cytosol | 2.7.4.6 | YEPO527_RS16125 or WP_005159537.1 | -
Nucleoside-Diphosphate Kinase (ATP:DIDP) | ATP + dIDP <=> ADP + dITP(4-) | cytosol | 2.7.4.6 | WP_005159537.1 | -
ATP:nucleoside-phosphate phosphotransferase | ATP + Nucleoside phosphate <=> ADP + Nucleoside diphosphate | cytosol | - | WP_004704191.1 or YEPO527_RS20380 or YEPO527_RS05095 | -
5-Nucleotidase (dAMP) | dAMP(2-) + Water => 2-deoxyadenosine + hydrogenphosphate | cytosol | 3.1.3.5, 3.1.3.89 | YEPO527_RS01625 or YEPO527_RS00935 | -
Deoxyadenosine Deaminase | 2-deoxyadenosine + Water + proton => Deoxyinosine + Ammonium | cytosol | 3.5.4.4 | WP_005164774.1 or YEPO527_RS19835 | -
5-Nucleotidase (AMP) | AMP + Water => Adenosine + hydrogenphosphate | cytosol | 3.1.3.5 | YEPO527_RS00935 or YEPO527_RS01625 | -
Adenosine Kinase | Adenosine + ATP => ADP + AMP + proton | cytosol | 2.7.1.20, 2.7.1.74 | YEPO527_RS06225 or WP_005156836.1 | -
5-Nucleotidase (dGMP) | dGMP + Water => Deoxyguanosine + hydrogenphosphate | cytosol | 3.1.3.5, 3.1.3.89 | YEPO527_RS01625 or YEPO527_RS00935 | -
3, 5-Cyclic-Nucleotide Phosphodiesterase | 3,5-cyclic GMP(1-) + Water => GMP + proton | cytosol | 3.1.4.17, 3.1.4.35 | YEPO527_RS01540 or YEPO527_RS13695 or WP_005163397.1 | -
Guanylate Kinase (GMP:ATP) | ATP + GMP <=> ADP + GDP | cytosol | 2.7.4.8 | (YEPO527_RS20380 or YEPO527_RS05095 or WP_004704191.1) or (WP_004704191.1 or YEPO527_RS20380 or YEPO527_RS05095) | -
guanylate kinase (GMPdATP) | dATP + GMP <=> dADP + GDP | cytosol | 2.7.4.8 | YEPO527_RS05095 or YEPO527_RS20380 or WP_004704191.1 | -
Nucleoside-Diphosphate Kinase (ATP:dADP) | ATP + dADP <=> ADP + dATP | cytosol | 2.7.4.6 | YEPO527_RS16125 or WP_005159537.1 | -
ATP:AMP Phosphotransferase Ec:2.7.4.11 | ATP + dAMP(2-) <=> ADP + dADP | cytosol | 2.7.4.11 | YEPO527_RS00860 or WP_005158184.1 | -
GMP Reductase | GMP + 2 proton + Nicotinamide adenine dinucleotide phosphate - reduced => IMP + Nicotinamide adenine dinucleotide phosphate + Ammonium | cytosol | 1.7.1.7 | YEPO527_RS06230 | -
5-Nucleotidase (GMP) | GMP + Water => Guanosine + hydrogenphosphate | cytosol | 3.1.3.5 | YEPO527_RS00935 or YEPO527_RS01625 | -
Guanosine ribohydrolase | Guanosine + Water => Guanine + D-ribose | cytosol | 3.2.2.1 | YEPO527_RS13100 | -
guanosine kinase | ATP + Guanosine => ADP + GMP + proton | cytosol | 2.7.1.73 | YEPO527_RS00920 | -
Ribonucleoside-Diphosphate Reductase (ADP) | ADP + Reduced thioredoxin => dADP + Water + Oxidized thioredoxin | cytosol | 1.17.4.1 | YEPO527_RS09905 or (YEPO527_RS16720 and YEPO527_RS16715 and YEPO527_RS16725) or YEPO527_RS09910 | -
Ribonucleoside-Diphosphate Reductase (GDP) | GDP + Reduced thioredoxin => dGDP + Water + Oxidized thioredoxin | cytosol | 1.17.4.1 | YEPO527_RS09905 or (YEPO527_RS16725 and YEPO527_RS16715 and YEPO527_RS16720) or YEPO527_RS09910 | -
Ribonucleoside-Diphosphate Reductase (UDP) | Reduced thioredoxin + UDP => dUDP + Water + Oxidized thioredoxin | cytosol | 1.17.4.1 | YEPO527_RS09905 or (YEPO527_RS16720 and YEPO527_RS16715 and YEPO527_RS16725) or YEPO527_RS09910 | -
ribonucleoside-triphosphate reductase (ATP) | ATP + Reduced thioredoxin => dATP + Water + Oxidized thioredoxin | cytosol | 1.17.4.2 | YEPO527_RS05155 | -
ribonucleoside-triphosphate reductase (GTP) | GTP + Reduced thioredoxin => dGTP + Water + Oxidized thioredoxin | cytosol | 1.17.4.2 | YEPO527_RS05155 | -
Sulfate Adenylyltransferase | ATP + proton + sulfate => 5-adenylyl sulfate(2-) + Diphosphate | cytosol | 2.7.7.4 | (YEPO527_RS12640 or WP_005163310.1) or YEPO527_RS12635 | -
Adenylyl-Sulfate Kinase | 5-adenylyl sulfate(2-) + ATP => ADP + proton + Phosphoadenosine phosphosulfate | cytosol | 2.7.1.25 | YEPO527_RS12630 | -
Thymidine Kinase (ATP:Thymidine) | ATP + Thymidine => ADP + dTMP + proton | cytosol | 2.7.1.145, 2.7.1.21 | (YEPO527_RS19415 or WP_005164158.1) or WP_005163305.1 | -
UMP Kinase | ATP + UMP <=> ADP + UDP | cytosol | 2.7.4.14, 2.7.4.22, 2.7.4.4 | (YEPO527_RS00860 or WP_005158184.1) or (WP_004704191.1 or YEPO527_RS05095 or YEPO527_RS20380) | -
ITPcytidine 5-phosphotransferase | Cytidine + ITP(3-) => CMP + proton + IDP(3-) | cytosol | 2.7.4.14 | WP_005159905.1 or YEPO527_RS10625 | -
Nucleoside-Diphosphate Kinase (ATP:IDP) | ATP + IDP(3-) <=> ADP + ITP(3-) | cytosol | 2.7.4.6 | YEPO527_RS16125 or WP_005159537.1 | -

Subsystem: Nucleotide interconversion